NAD metabolism in Coprobacillus sp D7
Subsystem of AGORA2 Coprobacillus sp D7, a genome-scale metabolic model of Coprobacillus sp D7, version 2.01. It holds 12 reactions and 9 genes.

- L-aspartate + H2O + O2 → Hydrogen peroxide + Ammonium + Oxaloacetate in the cytosol. L-aspartate oxidase (EC 1.4.3.16), encoded by 556270.3.peg.2733.
- L-aspartate + O2 → Hydrogen peroxide + H+ + Iminoaspartate in the cytosol. L-aspartate oxidase (EC 1.4.3.16), encoded by 556270.3.peg.2733.
- Dihydroxyacetone phosphate + Iminoaspartate → 2 H2O + phosphate + quinolinate(2-) in the cytosol. quinolinate synthase (EC 4.1.99.-), encoded by 556270.3.peg.2732.
- 2 H+ + 5-Phospho-alpha-D-ribose 1-diphosphate + quinolinate(2-) → CO2 + Nicotinate D-ribonucleotide + Diphosphate in the cytosol. Nicotinate-Nucleotide Diphosphorylase (Carboxylating) (EC 2.4.2.19), encoded by 556270.3.peg.2734.
- ATP + H+ + Nicotinate D-ribonucleotide → Deamino-NAD+ + Diphosphate in the cytosol. Nicotinate-Nucleotide Adenylyltransferase (EC 2.7.7.1, 2.7.7.18), encoded by 556270.3.peg.3038.
- ATP + Deamino-NAD+ + Ammonium → AMP + H+ + NAD+ + Diphosphate in the cytosol. NAD synthase (nh3) (EC 6.3.1.5, 6.3.5.1), encoded by 556270.3.peg.2332.
- ATP + Deamino-NAD+ + L-glutamine + H2O → AMP + L-glutamate + H+ + NAD+ + Diphosphate in the cytosol. NAD Synthase (Glutamine-Hydrolysing) (EC 6.3.5.1), encoded by 556270.3.peg.2332.
- ATP + NAD+ → ADP + H+ + NADP+ in the cytosol. NAD Kinase (EC 2.7.1.23), encoded by 556270.3.peg.342.
- dTTP + NAD+ → dTDP + H+ + NADP+ in the cytosol. NAD kinase (dTTP) (EC 2.7.1.23), encoded by 556270.3.peg.342.
- H+ + Nicotinate + 5-Phospho-alpha-D-ribose 1-diphosphate → Nicotinate D-ribonucleotide + Diphosphate in the cytosol. NAPRTase (EC 2.4.2.11), encoded by 556270.3.peg.1066.
- phosphate + N-Ribosylnicotinamide ⇌ H+ + Nicotinamide + alpha-D-Ribose 1-phosphate in the cytosol. Purine-Nucleoside Phosphorylase (EC 2.4.2.-, 2.4.2.1), encoded by 556270.3.peg.1799 or 556270.3.peg.667.
- H+ + Nicotinate + alpha-D-Ribose 1-phosphate ⇌ Nicotinate D-ribonucleoside + phosphate in the cytosol. nucleotide phosphatase (EC 2.4.2.1), encoded by 556270.3.peg.1799 or 556270.3.peg.667.

Genes: 556270.3.peg.2733, 556270.3.peg.342, 556270.3.peg.2332, 556270.3.peg.1066, 556270.3.peg.3038, 556270.3.peg.2734, 556270.3.peg.1799, 556270.3.peg.667, 556270.3.peg.2732